# Lysosome - Actinoalloteichus sp. AHMU CJ021
KEGG pathway acta04142
Organism: Actinoalloteichus sp. AHMU CJ021 (Prokaryotes > Bacteria > Actinomycetota > Actinoalloteichus)
Derived from the reference map by orthology, which does not show that the pathway is active here.
Only part of this genome's gene assignments is listed here.
Class: Cellular Processes > Transport and catabolism

Lysosomes are membrane-delimited organelles in animal cells serving as the cell's main digestive compartment to which all sorts of macromolecules are delivered for degradation. They contain more than 40 hydrolases in an acidic environment (pH of about 5). After synthesis in the ER, lysosomal enzymes are decorated with mannose-6-phosphate residues, which are recognized by mannose-6-phosphate receptors in the trans-Golgi network. They are packaged into clathrin-coated vesicles and are transported to late endosomes. Substances for digestion are acquired by the lysosomes via a series of processes including endocytosis, phagocytosis, and autophagy.

## Genes
C1701_21725: alpha-L-fucosidase [K01206; EC 3.2.1.51]
